One subsystem of Mada106 (Talon-Jost/SynCom), a genome-scale metabolic model of an organism or community that the file does not name: 8 reactions and 2 genes.

1. L-Aspartate:2-oxoglutarate aminotransferase, EC 2.6.1.1
   2-Oxoglutarate + L-Aspartate <=> L-Glutamate + Oxaloacetate  (cytosol)
   Genes: gnl_DSMZ_unitig_0_quiver_consensus_525012_523801

2. L-Phenylalanine:2-oxoglutarate aminotransferase, EC 2.6.1.1, 2.6.1.57, 2.6.1.27
   2-Oxoglutarate + L-Phenylalanine <=> L-Glutamate + Phenylpyruvate  (cytosol)
   Genes: gnl_DSMZ_unitig_0_quiver_consensus_525012_523801

3. L-Tyrosine:2-oxoglutarate aminotransferase, EC 2.6.1.1
   2-Oxoglutarate + L-Tyrosine <=> L-Glutamate + p-hydroxyphenylpyruvate  (cytosol)
   Genes: gnl_DSMZ_unitig_0_quiver_consensus_525012_523801

4. L-Cysteine:2-oxoglutarate aminotransferase, EC 2.6.1.1
   2-Oxoglutarate + L-Cysteine <=> L-Glutamate + Mercaptopyruvate  (cytosol)
   Genes: gnl_DSMZ_unitig_0_quiver_consensus_525012_523801

5. L-Cysteate:2-oxoglutarate aminotransferase, EC 2.6.1.1
   2-Oxoglutarate + L-Cysteate <=> L-Glutamate + 3-Sulfopyruvate  (cytosol)
   Genes: gnl_DSMZ_unitig_0_quiver_consensus_525012_523801

6. 3-Sulfino-L-alanine:2-oxoglutarate aminotransferase, EC 2.6.1.1
   2-Oxoglutarate + 3-Sulfinoalanine <=> L-Glutamate + 3-Sulfinopyruvate  (cytosol)
   Genes: gnl_DSMZ_unitig_0_quiver_consensus_525012_523801

7. L-erythro-4-Hydroxyglutamate:2-oxoglutarate aminotransferase, EC 2.6.1.1
   2-Oxoglutarate + (2S,4R)-2-amino-4-hydroxypentanedioate <=> L-Glutamate + (2R)-2-hydroxy-4-oxopentanedioate  (cytosol)
   Genes: gnl_DSMZ_unitig_0_quiver_consensus_525012_523801

8. L-Aspartate ammonia-lyase, EC 4.3.1.1
   L-Aspartate => NH3 + Fumarate  (cytosol)
   Genes: gnl_DSMZ_unitig_0_quiver_consensus_3036938_3035538

Genes: gnl_DSMZ_unitig_0_quiver_consensus_525012_523801, gnl_DSMZ_unitig_0_quiver_consensus_3036938_3035538

Subsystem: L-glutamate degradation II